Peptidoglycan biosynthesis in Mediterraneibacter gnavus
Subsystem of 33038.0 (lanl/friendlyNets), a genome-scale metabolic model of Mediterraneibacter gnavus. It holds 7 reactions and 5 genes.
The model file names no subsystems; reactions are grouped by the subsystem or pathway that their identifiers have in BiGG, VMH, KEGG or MetaCyc, so a group may be only a fragment of its pathway.

- Ala-Ala + UDP-N-acetylmuramoyl-L-alanyl-gamma-D-glutamyl-L-lysine + ATP → ADP + Phosphate + H+ + UDPMurAc(oyl-L-Ala-D-gamma-Glu-L-Lys-D-Ala-D-Ala) in the cytosol. UDP-N-acetylmuramoyl-L-alanyl-D-glutamyl-L-lysine:alanyl-D-alanine (EC 6.3.2.10), encoded by QRT30009.1.
- Undecaprenylphosphate + UDPMurAc(oyl-L-Ala-D-gamma-Glu-L-Lys-D-Ala-D-Ala) ⇌ MurAc(oyl-L-Ala-D-gamma-Glu-L-Lys-D-Ala-D-Ala)-diphospho- undecaprenol + UMP in the cytosol. UDPMurAc(oyl-L-Ala-D-gamma-Glu-L-Lys-D-Ala-D-Ala):undecaprenyl-phosphate phospho-N-acetylmuramoyl-pentapeptide-transferase (EC 2.7.8.13), encoded by QRT29327.1.
- UDP-N-acetylmuramoyl-L-alanyl-D-glutamyl-6-carboxy-L-lysyl-D-alanyl- D-alanine + Undecaprenylphosphate ⇌ UMP + Undecaprenyl-diphospho-N-acetylmuramoyl-L-alanyl-D-glutamyl-meso-2-6-diaminopimeloyl-D-alanyl-D-alanine in the cytosol. UDP-N-acetylmuramoyl-L-alanyl-gamma-D-glutamyl-meso-2,6-diaminopimeloyl-D-alanyl-D-alanine:undecaprenyl-phosphate phospho-N-acetylmuramoyl-pentapeptide-transferase (EC 2.7.8.13), encoded by QRT29327.1.
- UDP-N-acetylglucosamine + Undecaprenyl-diphospho-N-acetylmuramoyl-L-alanyl-D-glutamyl-meso-2-6-diaminopimeloyl-D-alanyl-D-alanine ⇌ UDP + Undecaprenyl-diphospho-N-acetylmuramoyl--N-acetylglucosamine-L-ala-D-glu-meso-2-6-diaminopimeloyl-D-ala-D-ala in the cytosol. UDP-N-acetyl-D-glucosamine:undecaprenyl-diphospho-N-acetylmuramoyl-L-alanyl-gamma-D-glutamyl-meso-2,6-diaminopimeloyl-D-alanyl-D-alanine 4-beta-N-acetylglucosaminlytransferase (EC 2.4.1.227), encoded by QRT30225.1.
- UDP-N-acetylglucosamine + MurAc(oyl-L-Ala-D-gamma-Glu-L-Lys-D-Ala-D-Ala)-diphospho- undecaprenol ⇌ UDP + Undecaprenyl-diphospho-N-acetylmuramoyl-(N-acetylglucosamine)-L-alanyl-gamma-D-glutamyl-L-lysyl-D-alanyl-D-alanine in the cytosol. UDP-N-acetyl-D-glucosamine:N-acetyl-alpha-D-muramyl(oyl-L-Ala-gamma-D-Glu-L-Lys-D-Ala-D-Ala)-diphosphoundecaprenol 4-beta-N-acetylglucosaminlytransferase (EC 2.4.1.227), encoded by QRT30225.1.
- Undecaprenyl-diphospho-N-acetylmuramoyl-(N-acetylglucosamine)-L-alanyl-gamma-D-glutamyl-L-lysyl-D-alanyl-D-alanine + ATP + NH3 → Undecaprenyl-diphospho-N-acetylmuramoyl-(N-acetylglucosamine)-L-alanyl-D-isoglutaminyl-L-lysyl-D-alanyl-D-alanine + ADP + Phosphate + H+ in the cytosol. Undecaprenyl-diphospho-N-acetylmuramoyl-(N-acetylglucosamine)-L-alanyl-gamma-D-glutamyl-L-lysyl-D-alanyl-D-alanine:ammonia ligase (ADP-forming) (EC 6.3.5.-), encoded by QRT30745.1.
- H2O + Bactoprenyl diphosphate → Phosphate + 2 H+ + Undecaprenylphosphate in the cytosol. Undecaprenyl-diphosphate phosphohydrolase (EC 3.6.1.27), encoded by QRT29745.1.

Genes: QRT30225.1, QRT29327.1, QRT30745.1, QRT30009.1, QRT29745.1